Selenocompound metabolism in Clostridium botulinum (strain Loch Maree / Type A3)
Subsystem of Path2Models BMID000000141843, a genome-scale metabolic model of Clostridium botulinum (strain Loch Maree / Type A3). It holds 9 reactions and 14 genes.
The model assigns no subsystems; reactions are grouped by the KEGG pathway of their KEGG reaction, so a group may be only a fragment of its pathway. Arrows are two-way because the pipeline did not curate directions.

reaction | equation | compartment | EC | gene rule | PMID
MNXR15372_i: Hydrogen selenide:NADP+ oxidoreductase | 2 H(+) + 3 H2O + 3 NADP(+) + hydrogen selenide <-> 5 H(+) + selenous acid + 3 NADPH | intracellular | 1.8.1.2, 1.8.1.9 | CLK_0694 or CLK_0699 or CLK_2876 | -
MNXR57135_i: selenite:reduced acceptor oxidoreductase | selenic acid + AH2 <-> selenous acid + H2O + an oxidized electron acceptor | intracellular | 1.97.1.9 | CLK_2278 | -
MNXR4805_i: ATP:selenide, water phosphotransferase | H2O + ATP + hydrogen selenide <-> H(+) + selenophosphate + AMP + phosphate | intracellular | 2.7.9.3 | CLK_2361 or MetaCyc_GH05_3013_MONOMER | -
MNXR55909_i: selenophosphate:L-seryl-tRNASec selenium transferase | H(+) + phosphate + L-selenocysteinyl-tRNA(Sec) <-> selenophosphate + L-seryl-tRNA(Sec) | intracellular | 2.9.1.1 | CLK_2360 or MetaCyc_GH05_3012_MONOMER | -
MNXR59707_i: Selenomethionine methanethiol-lyase (deaminating) | NH4(+) + 2-oxobutanoate + methylselenol <-> L-selenomethionine + H2O | intracellular | 4.4.1.1, 4.4.1.11 | CLK_3163 | -
MNXR59708_i: Selenomethionine:tRNAMet ligase (AMP-forming) | diphosphate(3-) + AMP + Sem-tRNA(Met) <-> L-selenomethionine + ATP + tRNA(Met) | intracellular | 6.1.1.10 | CLK_3251 | -
MNXR61122_i: 5-methyltetrahydropteroyltri-L-glutamate:L-selenohomocysteine Se-methyltransferase | 5 H(+) + L-selenomethionine + tetrahydropteroyltri-L-glutamate(4-) <-> 5 H(+) + selenohomocysteine + 5-methyltetrahydropteroyltri-L-glutamate(4-) | intracellular | 2.1.1.13, 2.1.1.14 | CLK_1087 | -
MNXR15847_i: Selenocystathionine L-homocysteine-lyase (deaminating) | 2 H(+) + NH4(+) + pyruvate + selenohomocysteine <-> 2 H(+) + L-selenocystathionine + H2O | intracellular | 4.4.1.8 | CLK_0142 or CLK_0842 or MetaCyc_GH05_805_MONOMER | -
MNXR61128_i: methaneselenol:NADP+ oxidoreductase | 2 H2O + 2 NADP(+) + methylselenol <-> 2 H(+) + Methylselenic acid + 2 NADPH | intracellular | 1.8.1.9 | CLK_0694 or CLK_0699 or CLK_2876 | -